Glyoxylate and dicarboxylate metabolism - Pseudomonas paraeruginosa
KEGG pathway ppaa00630
Organism: Pseudomonas paraeruginosa (Prokaryotes > Bacteria > other Gammaproteobacteria > Pseudomonas)
Projected from a reference pathway through KEGG orthologs, so not all of it need apply to this organism.
Only part of this genome's gene assignments is listed here.
Class: Metabolism > Carbohydrate metabolism

Glyoxylate cycle (module M00012, partly present):
1. Acetyl-CoA + Oxaloacetate <=> Citrate. Citrate + CoA <=> Acetyl-CoA + H2O + Oxaloacetate (R00351, EC 2.3.3.1, 2.3.3.5). Catalysed by citrate synthase: gltA (B7D75_16980); 2-methylcitrate synthase: B7D75_21295.
2. Citrate <=> cis-Aconitate. Citrate <=> cis-Aconitate + H2O (R01325, EC 4.2.1.3). Catalysed by aconitate hydratase: acnA (B7D75_17080); aconitate hydratase 2 / 2-methylisocitrate dehydratase: acnB (B7D75_16110).
3. cis-Aconitate <=> Isocitrate. Isocitrate <=> cis-Aconitate + H2O (R01900, EC 4.2.1.3). Catalysed by aconitate hydratase: acnA; aconitate hydratase 2 / 2-methylisocitrate dehydratase: acnB.
4. Isocitrate => Glyoxylate. Reaction R00479.
5. Acetyl-CoA + Glyoxylate <=> (S)-Malate. (S)-Malate + CoA <=> Acetyl-CoA + H2O + Glyoxylate (R00472, EC 2.3.3.9). Catalysed by malate synthase: B7D75_02425.
6. (S)-Malate <=> Oxaloacetate. Reaction R00342.

Further reactions:
Acetyl-CoA => Acetoacetyl-CoA. 2 Acetyl-CoA <=> CoA + Acetoacetyl-CoA (R00238, EC 2.3.1.9). Catalysed by acetyl-CoA C-acetyltransferase: B7D75_05125, B7D75_12400, B7D75_14990, B7D75_16365, B7D75_24825.
(R)-3-Hydroxybutanoyl-CoA => Crotonoyl-CoA. (R)-3-Hydroxybutanoyl-CoA <=> Crotonoyl-CoA + H2O (R03027, EC 4.2.1.55). Catalysed by 3-hydroxybutyryl-CoA dehydratase: B7D75_08470.
Hydrogen peroxide => Oxygen. 2 Hydrogen peroxide <=> Oxygen + 2 H2O (R00009, EC 1.11.1.6). Catalysed by catalase: B7D75_23775.
Glycine => L-Serine. 5,10-Methylenetetrahydrofolate + Glycine + H2O <=> Tetrahydrofolate + L-Serine (R00945, EC 2.1.2.1). Catalysed by glycine hydroxymethyltransferase: glyA (B7D75_12970), glyA (B7D75_23720), glyA (B7D75_28090).
Hydroxypyruvate => D-Glycerate. D-Glycerate + NAD+ <=> Hydroxypyruvate + NADH + H+ (R01388, EC 1.1.1.81). Catalysed by glyoxylate/hydroxypyruvate/2-ketogluconate reductase: B7D75_05260.
Hydroxypyruvate => D-Glycerate. D-Glycerate + NADP+ <=> Hydroxypyruvate + NADPH + H+ (R01392, EC 1.1.1.79, 1.1.1.81). Catalysed by glyoxylate/hydroxypyruvate/2-ketogluconate reductase: B7D75_05260.
Glycine => Ammonia. Glycine + Tetrahydrofolate + NAD+ <=> 5,10-Methylenetetrahydrofolate + Ammonia + CO2 + NADH + H+ (R01221, EC 1.4.1.27). Catalysed by glycine cleavage system P protein (glycine dehydrogenase): gcvP (B7D75_12960); dihydrolipoyl dehydrogenase: lpdA (B7D75_13715), lpdA (B7D75_16945); glycine cleavage system T protein (aminomethyltransferase): gcvT (B7D75_12980), gcvT (B7D75_27040).
Glyoxylate => 2-Hydroxy-3-oxopropanoate. 2 Glyoxylate <=> 2-Hydroxy-3-oxopropanoate + CO2 (R00013, EC 4.1.1.47). Catalysed by tartronate-semialdehyde synthase: gcl (B7D75_17425).
Formate <=> CO2. Formate + NAD+ <=> H+ + CO2 + NADH (R00519, EC 1.17.1.9). Catalysed by formate dehydrogenase major subunit: fdnG (B7D75_25045); formate dehydrogenase iron-sulfur subunit: fdxH (B7D75_25040).
Glycolaldehyde <=> Glycolate. Glycolaldehyde + NAD+ + H2O <=> Glycolate + NADH + H+ (R01333, EC 1.2.1.21). Catalysed by lactaldehyde dehydrogenase / glycolaldehyde dehydrogenase: B7D75_22295.
Glycolate <=> Glyoxylate. Glycolate + NADP+ <=> Glyoxylate + NADPH + H+ (R00465, EC 1.1.1.79). Catalysed by glyoxylate/hydroxypyruvate/2-ketogluconate reductase: B7D75_05260.
L-Glutamate => L-Glutamine. ATP + L-Glutamate + Ammonia <=> ADP + Orthophosphate + L-Glutamine (R00253, EC 6.3.1.2). Catalysed by glutamine synthetase: B7D75_01450, B7D75_14770, B7D75_17060, B7D75_28705.
Hydroxypyruvate <=> 2-Hydroxy-3-oxopropanoate (R01394, EC 5.3.1.22). Catalysed by hydroxypyruvate isomerase: hyi (B7D75_17430).
Acetate => Acetyl-CoA. ATP + Acetate + CoA <=> AMP + Diphosphate + Acetyl-CoA (R00235, EC 6.2.1.1). Catalysed by acetyl-CoA synthetase: B7D75_12390, acs (B7D75_20835), acs (B7D75_24540).
N-Formylderivatives => Formate. N-Formyl-L-glutamate + H2O <=> Formate + L-Glutamate (R00525, EC 3.5.1.68). Catalysed by N-formylglutamate deformylase: hutG (B7D75_26395).
N-Formylderivatives => Formate. L-Formylkynurenine + H2O <=> Formate + L-Kynurenine (R01959, EC 3.5.1.9). Catalysed by arylformamidase: kynB (B7D75_14585).

Modules complete in this genome:
Glycine cleavage system (M00621)
